A KEGG organism pathway
Organism: Acinetobacter baumannii BJAB07104 (Prokaryotes > Bacteria > other Gammaproteobacteria > Acinetobacter) (part 1 of 8)
Genes are placed on KEGG's reference pathway by orthology. The organism may not use every step.

Reaction sequence 1:
1) Acetyl-[acyl-carrier protein] + Malonyl-[acyl-carrier protein] <=> Acetoacetyl-[acp]. Acetyl-[acyl-carrier protein] + Malonyl-[acyl-carrier protein] <=> Acetoacetyl-[acp] + CO2 + Acyl-carrier protein (R04355, EC 2.3.1.179, 2.3.1.41). Catalysed by 3-oxoacyl-[acyl-carrier-protein] synthase I: BJAB07104_00121, BJAB07104_00576, BJAB07104_00864; 3-oxoacyl-[acyl-carrier-protein] synthase II: BJAB07104_00579.
2) Acetoacetyl-[acp] <=> (3R)-3-Hydroxybutanoyl-[acyl-carrier protein]. (3R)-3-Hydroxybutanoyl-[acyl-carrier protein] + NADP+ <=> Acetoacetyl-[acp] + NADPH + H+ (R04533, EC 1.1.1.100). Catalysed by 3-oxoacyl-[acyl-carrier protein] reductase: BJAB07104_00578, BJAB07104_00826, BJAB07104_01769, BJAB07104_02311, BJAB07104_02411.
3) (3R)-3-Hydroxybutanoyl-[acyl-carrier protein] <=> But-2-enoyl-[acyl-carrier protein]. (3R)-3-Hydroxybutanoyl-[acyl-carrier protein] <=> But-2-enoyl-[acyl-carrier protein] + H2O (R04428, EC 4.2.1.59). Catalysed by 3-hydroxyacyl-[acyl-carrier-protein] dehydratase: BJAB07104_01653.
4) But-2-enoyl-[acyl-carrier protein] <=> Butyryl-[acp]. Butyryl-[acp] + NAD+ <=> But-2-enoyl-[acyl-carrier protein] + NADH + H+ (R04429, EC 1.3.1.9). Catalysed by enoyl-[acyl-carrier protein] reductase I: BJAB07104_00588. Alternatively: Butyryl-[acp] + NADP+ <=> But-2-enoyl-[acyl-carrier protein] + NADPH + H+ (R04430, EC 1.3.1.10). Catalysed by enoyl-[acyl-carrier protein] reductase I: BJAB07104_00588.
5) Butyryl-[acp] + Malonyl-[acyl-carrier protein] <=> 3-Oxohexanoyl-[acp]. Butyryl-[acp] + Malonyl-[acyl-carrier protein] <=> 3-Oxohexanoyl-[acp] + CO2 + Acyl-carrier protein (R04952, EC 2.3.1.179, 2.3.1.41). Catalysed by 3-oxoacyl-[acyl-carrier-protein] synthase I: BJAB07104_00121, BJAB07104_00576, BJAB07104_00864; 3-oxoacyl-[acyl-carrier-protein] synthase II: BJAB07104_00579.
6) 3-Oxohexanoyl-[acp] <=> (3R)-3-Hydroxyhexanoyl-[acyl-carrier protein]. (3R)-3-Hydroxyhexanoyl-[acyl-carrier protein] + NADP+ <=> 3-Oxohexanoyl-[acp] + NADPH + H+ (R04953, EC 1.1.1.100). Catalysed by 3-oxoacyl-[acyl-carrier protein] reductase: BJAB07104_00578, BJAB07104_00826, BJAB07104_01769, BJAB07104_02311, BJAB07104_02411.
7) (3R)-3-Hydroxyhexanoyl-[acyl-carrier protein] <=> trans-Hex-2-enoyl-[acp]. (3R)-3-Hydroxyhexanoyl-[acyl-carrier protein] <=> trans-Hex-2-enoyl-[acp] + H2O (R04954, EC 4.2.1.59). Catalysed by 3-hydroxyacyl-[acyl-carrier-protein] dehydratase: BJAB07104_01653.
8) trans-Hex-2-enoyl-[acp] <=> Hexanoyl-[acp]. Hexanoyl-[acp] + NAD+ <=> trans-Hex-2-enoyl-[acp] + NADH + H+ (R04955, EC 1.3.1.9). Catalysed by enoyl-[acyl-carrier protein] reductase I: BJAB07104_00588. Alternatively: Hexanoyl-[acp] + NADP+ <=> trans-Hex-2-enoyl-[acp] + NADPH + H+ (R04956, EC 1.3.1.10). Catalysed by enoyl-[acyl-carrier protein] reductase I: BJAB07104_00588.
9) Hexanoyl-[acp] + Malonyl-[acyl-carrier protein] <=> 3-Oxooctanoyl-[acp]. Hexanoyl-[acp] + Malonyl-[acyl-carrier protein] <=> 3-Oxooctanoyl-[acp] + CO2 + Acyl-carrier protein (R04957, EC 2.3.1.179, 2.3.1.41). Catalysed by 3-oxoacyl-[acyl-carrier-protein] synthase I: BJAB07104_00121, BJAB07104_00576, BJAB07104_00864; 3-oxoacyl-[acyl-carrier-protein] synthase II: BJAB07104_00579.
10) 3-Oxooctanoyl-[acp] <=> (3R)-3-Hydroxyoctanoyl-[acyl-carrier protein]. (3R)-3-Hydroxyoctanoyl-[acyl-carrier protein] + NADP+ <=> 3-Oxooctanoyl-[acp] + NADPH + H+ (R04536, EC 1.1.1.100). Catalysed by 3-oxoacyl-[acyl-carrier protein] reductase: BJAB07104_00578, BJAB07104_00826, BJAB07104_01769, BJAB07104_02311, BJAB07104_02411.
11) (3R)-3-Hydroxyoctanoyl-[acyl-carrier protein] <=> trans-Oct-2-enoyl-[acp]. (3R)-3-Hydroxyoctanoyl-[acyl-carrier protein] <=> trans-Oct-2-enoyl-[acp] + H2O (R04537, EC 4.2.1.59). Catalysed by 3-hydroxyacyl-[acyl-carrier-protein] dehydratase: BJAB07104_01653.
12) trans-Oct-2-enoyl-[acp] <=> Octanoyl-[acp]. Octanoyl-[acp] + NAD+ <=> trans-Oct-2-enoyl-[acp] + NADH + H+ (R04958, EC 1.3.1.9). Catalysed by enoyl-[acyl-carrier protein] reductase I: BJAB07104_00588. Alternatively: Octanoyl-[acp] + NADP+ <=> trans-Oct-2-enoyl-[acp] + NADPH + H+ (R04959, EC 1.3.1.10). Catalysed by enoyl-[acyl-carrier protein] reductase I: BJAB07104_00588.
13) Octanoyl-[acp] + Malonyl-[acyl-carrier protein] <=> 3-Oxodecanoyl-[acp]. Octanoyl-[acp] + Malonyl-[acyl-carrier protein] <=> 3-Oxodecanoyl-[acp] + CO2 + Acyl-carrier protein (R04960, EC 2.3.1.179, 2.3.1.41). Catalysed by 3-oxoacyl-[acyl-carrier-protein] synthase I: BJAB07104_00121, BJAB07104_00576, BJAB07104_00864; 3-oxoacyl-[acyl-carrier-protein] synthase II: BJAB07104_00579.
14) 3-Oxodecanoyl-[acp] <=> (3R)-3-Hydroxydecanoyl-[acyl-carrier protein]. (3R)-3-Hydroxydecanoyl-[acyl-carrier protein] + NADP+ <=> 3-Oxodecanoyl-[acp] + NADPH (R04534, EC 1.1.1.100). Catalysed by 3-oxoacyl-[acyl-carrier protein] reductase: BJAB07104_00578, BJAB07104_00826, BJAB07104_01769, BJAB07104_02311, BJAB07104_02411.
15) (3R)-3-Hydroxydecanoyl-[acyl-carrier protein] <=> trans-Dec-2-enoyl-[acp]. (3R)-3-Hydroxydecanoyl-[acyl-carrier protein] <=> trans-Dec-2-enoyl-[acp] + H2O (R04535, EC 4.2.1.59). Catalysed by 3-hydroxyacyl-[acyl-carrier-protein] dehydratase: BJAB07104_01653.
16) trans-Dec-2-enoyl-[acp] <=> Decanoyl-[acp]. Decanoyl-[acp] + NAD+ <=> trans-Dec-2-enoyl-[acp] + NADH + H+ (R04961, EC 1.3.1.9). Catalysed by enoyl-[acyl-carrier protein] reductase I: BJAB07104_00588. Alternatively: Decanoyl-[acp] + NADP+ <=> trans-Dec-2-enoyl-[acp] + NADPH + H+ (R04962, EC 1.3.1.10). Catalysed by enoyl-[acyl-carrier protein] reductase I: BJAB07104_00588.
17) Decanoyl-[acp] + Malonyl-[acyl-carrier protein] <=> 3-Oxododecanoyl-[acp]. Decanoyl-[acp] + Malonyl-[acyl-carrier protein] <=> 3-Oxododecanoyl-[acp] + CO2 + Acyl-carrier protein (R04963, EC 2.3.1.179, 2.3.1.41). Catalysed by 3-oxoacyl-[acyl-carrier-protein] synthase I: BJAB07104_00121, BJAB07104_00576, BJAB07104_00864; 3-oxoacyl-[acyl-carrier-protein] synthase II: BJAB07104_00579.
18) 3-Oxododecanoyl-[acp] <=> (3R)-3-Hydroxydodecanoyl-[acyl-carrier protein]. (3R)-3-Hydroxydodecanoyl-[acyl-carrier protein] + NADP+ <=> 3-Oxododecanoyl-[acp] + NADPH + H+ (R04964, EC 1.1.1.100). Catalysed by 3-oxoacyl-[acyl-carrier protein] reductase: BJAB07104_00578, BJAB07104_00826, BJAB07104_01769, BJAB07104_02311, BJAB07104_02411.
19) (3R)-3-Hydroxydodecanoyl-[acyl-carrier protein] <=> trans-Dodec-2-enoyl-[acp]. (3R)-3-Hydroxydodecanoyl-[acyl-carrier protein] <=> trans-Dodec-2-enoyl-[acp] + H2O (R04965, EC 4.2.1.59). Catalysed by 3-hydroxyacyl-[acyl-carrier-protein] dehydratase: BJAB07104_01653.
20) trans-Dodec-2-enoyl-[acp] <=> Dodecanoyl-[acyl-carrier protein]. Dodecanoyl-[acyl-carrier protein] + NAD+ <=> trans-Dodec-2-enoyl-[acp] + NADH + H+ (R04724, EC 1.3.1.9). Catalysed by enoyl-[acyl-carrier protein] reductase I: BJAB07104_00588. Alternatively: Dodecanoyl-[acyl-carrier protein] + NADP+ <=> trans-Dodec-2-enoyl-[acp] + NADPH + H+ (R04725, EC 1.3.1.10). Catalysed by enoyl-[acyl-carrier protein] reductase I: BJAB07104_00588.
21) Dodecanoyl-[acyl-carrier protein] + Malonyl-[acyl-carrier protein] <=> 3-Oxotetradecanoyl-[acp]. Dodecanoyl-[acyl-carrier protein] + Malonyl-[acyl-carrier protein] <=> 3-Oxotetradecanoyl-[acp] + CO2 + Acyl-carrier protein (R04726, EC 2.3.1.179, 2.3.1.41). Catalysed by 3-oxoacyl-[acyl-carrier-protein] synthase I: BJAB07104_00121, BJAB07104_00576, BJAB07104_00864; 3-oxoacyl-[acyl-carrier-protein] synthase II: BJAB07104_00579.
22) 3-Oxotetradecanoyl-[acp] <=> (3R)-3-Hydroxytetradecanoyl-[acyl-carrier protein]. (3R)-3-Hydroxytetradecanoyl-[acyl-carrier protein] + NADP+ <=> 3-Oxotetradecanoyl-[acp] + NADPH + H+ (R04566, EC 1.1.1.100). Catalysed by 3-oxoacyl-[acyl-carrier protein] reductase: BJAB07104_00578, BJAB07104_00826, BJAB07104_01769, BJAB07104_02311, BJAB07104_02411.
23) (3R)-3-Hydroxytetradecanoyl-[acyl-carrier protein] <=> trans-Tetradec-2-enoyl-[acp]. (3R)-3-Hydroxytetradecanoyl-[acyl-carrier protein] <=> trans-Tetradec-2-enoyl-[acp] + H2O (R04568, EC 4.2.1.59). Catalysed by 3-hydroxyacyl-[acyl-carrier-protein] dehydratase: BJAB07104_01653.
24) trans-Tetradec-2-enoyl-[acp] <=> Tetradecanoyl-[acp]. Tetradecanoyl-[acp] + NAD+ <=> trans-Tetradec-2-enoyl-[acp] + NADH + H+ (R04966, EC 1.3.1.9). Catalysed by enoyl-[acyl-carrier protein] reductase I: BJAB07104_00588. Alternatively: Tetradecanoyl-[acp] + NADP+ <=> trans-Tetradec-2-enoyl-[acp] + NADPH + H+ (R04967, EC 1.3.1.10). Catalysed by enoyl-[acyl-carrier protein] reductase I: BJAB07104_00588.
25) Tetradecanoyl-[acp] + Malonyl-[acyl-carrier protein] <=> 3-Oxohexadecanoyl-[acp]. Tetradecanoyl-[acp] + Malonyl-[acyl-carrier protein] <=> 3-Oxohexadecanoyl-[acp] + CO2 + Acyl-carrier protein (R04968, EC 2.3.1.179, 2.3.1.41). Catalysed by 3-oxoacyl-[acyl-carrier-protein] synthase I: BJAB07104_00121, BJAB07104_00576, BJAB07104_00864; 3-oxoacyl-[acyl-carrier-protein] synthase II: BJAB07104_00579.
26) 3-Oxohexadecanoyl-[acp] <=> (3R)-3-Hydroxypalmitoyl-[acyl-carrier protein]. (3R)-3-Hydroxypalmitoyl-[acyl-carrier protein] + NADP+ <=> 3-Oxohexadecanoyl-[acp] + NADPH + H+ (R04543, EC 1.1.1.100). Catalysed by 3-oxoacyl-[acyl-carrier protein] reductase: BJAB07104_00578, BJAB07104_00826, BJAB07104_01769, BJAB07104_02311, BJAB07104_02411.
27) (3R)-3-Hydroxypalmitoyl-[acyl-carrier protein] <=> trans-Hexadec-2-enoyl-[acp]. (3R)-3-Hydroxypalmitoyl-[acyl-carrier protein] <=> trans-Hexadec-2-enoyl-[acp] + H2O (R04544, EC 4.2.1.59). Catalysed by 3-hydroxyacyl-[acyl-carrier-protein] dehydratase: BJAB07104_01653.
28) trans-Hexadec-2-enoyl-[acp] <=> Hexadecanoyl-[acp]. Hexadecanoyl-[acp] + NAD+ <=> trans-Hexadec-2-enoyl-[acp] + NADH + H+ (R04969, EC 1.3.1.9). Catalysed by enoyl-[acyl-carrier protein] reductase I: BJAB07104_00588. Alternatively: Hexadecanoyl-[acp] + NADP+ <=> trans-Hexadec-2-enoyl-[acp] + NADPH + H+ (R04970, EC 1.3.1.10). Catalysed by enoyl-[acyl-carrier protein] reductase I: BJAB07104_00588.

Reaction sequence 2 (genes listed for only part of it):
1) Palmitoyl-CoA <=> trans-Hexadec-2-enoyl-CoA. Palmitoyl-CoA + FAD <=> trans-Hexadec-2-enoyl-CoA + FADH2 (R01279, EC 1.3.8.7, 1.3.8.8, 1.3.99.-). Catalysed by acyl-CoA dehydrogenase: BJAB07104_01755, BJAB07104_01794, BJAB07104_02086, BJAB07104_03300; long-chain-acyl-CoA dehydrogenase: BJAB07104_02634, BJAB07104_03338; acyl-CoA dehydrogenase: BJAB07104_02690.
2) trans-Hexadec-2-enoyl-CoA <=> (S)-3-Hydroxyhexadecanoyl-CoA. (S)-3-Hydroxyhexadecanoyl-CoA <=> trans-Hexadec-2-enoyl-CoA + H2O (R04738, EC 4.2.1.17). Catalysed by enoyl-CoA hydratase: BJAB07104_00142, BJAB07104_01505, BJAB07104_02366; 3-hydroxyacyl-CoA dehydrogenase / enoyl-CoA hydratase / 3-hydroxybutyryl-CoA epimerase: BJAB07104_03189; 3-hydroxyacyl-CoA dehydrogenase / enoyl-CoA hydratase / 3-hydroxybutyryl-CoA epimerase / enoyl-CoA isomerase: BJAB07104_00365.
3) (S)-3-Hydroxyhexadecanoyl-CoA <=> 3-Oxopalmitoyl-CoA. (S)-3-Hydroxyhexadecanoyl-CoA + NAD+ <=> 3-Oxopalmitoyl-CoA + NADH + H+ (R04737, EC 1.1.1.35). Catalysed by 3-hydroxyacyl-CoA dehydrogenase / enoyl-CoA hydratase / 3-hydroxybutyryl-CoA epimerase: BJAB07104_03189; 3-hydroxyacyl-CoA dehydrogenase / enoyl-CoA hydratase / 3-hydroxybutyryl-CoA epimerase / enoyl-CoA isomerase: BJAB07104_00365.
4) 3-Oxopalmitoyl-CoA <=> Tetradecanoyl-CoA + Acetyl-CoA. Tetradecanoyl-CoA + Acetyl-CoA <=> CoA + 3-Oxopalmitoyl-CoA (R03991, EC 2.3.1.16). Catalysed by acetyl-CoA acyltransferase: BJAB07104_00364.
5) Tetradecanoyl-CoA <=> trans-Tetradec-2-enoyl-CoA. Tetradecanoyl-CoA + FAD <=> trans-Tetradec-2-enoyl-CoA + FADH2 (R03990, EC 1.3.8.7, 1.3.8.8, 1.3.99.-). Catalysed by acyl-CoA dehydrogenase: BJAB07104_01755, BJAB07104_01794, BJAB07104_02086, BJAB07104_03300; long-chain-acyl-CoA dehydrogenase: BJAB07104_02634, BJAB07104_03338; acyl-CoA dehydrogenase: BJAB07104_02690.
6) trans-Tetradec-2-enoyl-CoA <=> (S)-3-Hydroxytetradecanoyl-CoA. (S)-3-Hydroxytetradecanoyl-CoA <=> trans-Tetradec-2-enoyl-CoA + H2O (R04740, EC 4.2.1.17). Catalysed by enoyl-CoA hydratase: BJAB07104_00142, BJAB07104_01505, BJAB07104_02366; 3-hydroxyacyl-CoA dehydrogenase / enoyl-CoA hydratase / 3-hydroxybutyryl-CoA epimerase: BJAB07104_03189; 3-hydroxyacyl-CoA dehydrogenase / enoyl-CoA hydratase / 3-hydroxybutyryl-CoA epimerase / enoyl-CoA isomerase: BJAB07104_00365.
7) (S)-3-Hydroxytetradecanoyl-CoA <=> 3-Oxotetradecanoyl-CoA. (S)-3-Hydroxytetradecanoyl-CoA + NAD+ <=> 3-Oxotetradecanoyl-CoA + NADH (R04739, EC 1.1.1.35). Catalysed by 3-hydroxyacyl-CoA dehydrogenase / enoyl-CoA hydratase / 3-hydroxybutyryl-CoA epimerase: BJAB07104_03189; 3-hydroxyacyl-CoA dehydrogenase / enoyl-CoA hydratase / 3-hydroxybutyryl-CoA epimerase / enoyl-CoA isomerase: BJAB07104_00365.
8) 3-Oxotetradecanoyl-CoA <=> Lauroyl-CoA + Acetyl-CoA. Lauroyl-CoA + Acetyl-CoA <=> CoA + 3-Oxotetradecanoyl-CoA (R03858, EC 2.3.1.16). Catalysed by acetyl-CoA acyltransferase: BJAB07104_00364.
9) Lauroyl-CoA <=> 2-trans-Dodecenoyl-CoA. Lauroyl-CoA + FAD <=> 2-trans-Dodecenoyl-CoA + FADH2 (R03857, EC 1.3.8.7, 1.3.8.8, 1.3.99.-). Catalysed by acyl-CoA dehydrogenase: BJAB07104_01755, BJAB07104_01794, BJAB07104_02086, BJAB07104_03300; long-chain-acyl-CoA dehydrogenase: BJAB07104_02634, BJAB07104_03338; acyl-CoA dehydrogenase: BJAB07104_02690.
10) 2-trans-Dodecenoyl-CoA <=> (S)-3-Hydroxydodecanoyl-CoA. (S)-3-Hydroxydodecanoyl-CoA <=> 2-trans-Dodecenoyl-CoA + H2O (R04170, EC 4.2.1.17). Catalysed by enoyl-CoA hydratase: BJAB07104_00142, BJAB07104_01505, BJAB07104_02366; 3-hydroxyacyl-CoA dehydrogenase / enoyl-CoA hydratase / 3-hydroxybutyryl-CoA epimerase: BJAB07104_03189; 3-hydroxyacyl-CoA dehydrogenase / enoyl-CoA hydratase / 3-hydroxybutyryl-CoA epimerase / enoyl-CoA isomerase: BJAB07104_00365.
11) (S)-3-Hydroxydodecanoyl-CoA <=> 3-Oxododecanoyl-CoA. (S)-3-Hydroxydodecanoyl-CoA + NAD+ <=> 3-Oxododecanoyl-CoA + NADH + H+ (R04741, EC 1.1.1.35). Catalysed by 3-hydroxyacyl-CoA dehydrogenase / enoyl-CoA hydratase / 3-hydroxybutyryl-CoA epimerase: BJAB07104_03189; 3-hydroxyacyl-CoA dehydrogenase / enoyl-CoA hydratase / 3-hydroxybutyryl-CoA epimerase / enoyl-CoA isomerase: BJAB07104_00365.
12) 3-Oxododecanoyl-CoA <=> Decanoyl-CoA + Acetyl-CoA. Decanoyl-CoA + Acetyl-CoA <=> CoA + 3-Oxododecanoyl-CoA (R04742, EC 2.3.1.16). Catalysed by acetyl-CoA acyltransferase: BJAB07104_00364.
13) Decanoyl-CoA <=> trans-Dec-2-enoyl-CoA. Decanoyl-CoA + FAD <=> trans-Dec-2-enoyl-CoA + FADH2 (R04754, EC 1.3.8.7, 1.3.8.8, 1.3.99.-). Catalysed by acyl-CoA dehydrogenase: BJAB07104_01755, BJAB07104_01794, BJAB07104_02086, BJAB07104_03300; long-chain-acyl-CoA dehydrogenase: BJAB07104_02634, BJAB07104_03338; acyl-CoA dehydrogenase: BJAB07104_02690.
14) trans-Dec-2-enoyl-CoA <=> (S)-Hydroxydecanoyl-CoA. (S)-Hydroxydecanoyl-CoA <=> trans-Dec-2-enoyl-CoA + H2O (R04744, EC 4.2.1.17). Catalysed by enoyl-CoA hydratase: BJAB07104_00142, BJAB07104_01505, BJAB07104_02366; 3-hydroxyacyl-CoA dehydrogenase / enoyl-CoA hydratase / 3-hydroxybutyryl-CoA epimerase: BJAB07104_03189; 3-hydroxyacyl-CoA dehydrogenase / enoyl-CoA hydratase / 3-hydroxybutyryl-CoA epimerase / enoyl-CoA isomerase: BJAB07104_00365.
15) (S)-Hydroxydecanoyl-CoA <=> 3-Oxodecanoyl-CoA. Reaction R04743. No gene is listed for this step.
16) 3-Oxodecanoyl-CoA <=> Octanoyl-CoA + Acetyl-CoA. Octanoyl-CoA + Acetyl-CoA <=> CoA + 3-Oxodecanoyl-CoA (R03778, EC 2.3.1.16). Catalysed by acetyl-CoA acyltransferase: BJAB07104_00364.
17) Octanoyl-CoA <=> trans-Oct-2-enoyl-CoA. Octanoyl-CoA + FAD <=> trans-Oct-2-enoyl-CoA + FADH2 (R03777, EC 1.3.8.7, 1.3.8.8, 1.3.99.-). Catalysed by acyl-CoA dehydrogenase: BJAB07104_01755, BJAB07104_01794, BJAB07104_02086, BJAB07104_03300; long-chain-acyl-CoA dehydrogenase: BJAB07104_02634, BJAB07104_03338; acyl-CoA dehydrogenase: BJAB07104_02690.
18) trans-Oct-2-enoyl-CoA <=> (S)-3-Hydroxyoctanoyl-CoA. (S)-3-Hydroxyoctanoyl-CoA <=> trans-Oct-2-enoyl-CoA + H2O (R04746, EC 4.2.1.17). Catalysed by enoyl-CoA hydratase: BJAB07104_00142, BJAB07104_01505, BJAB07104_02366; 3-hydroxyacyl-CoA dehydrogenase / enoyl-CoA hydratase / 3-hydroxybutyryl-CoA epimerase: BJAB07104_03189; 3-hydroxyacyl-CoA dehydrogenase / enoyl-CoA hydratase / 3-hydroxybutyryl-CoA epimerase / enoyl-CoA isomerase: BJAB07104_00365.
19) (S)-3-Hydroxyoctanoyl-CoA <=> 3-Oxooctanoyl-CoA. (S)-3-Hydroxyoctanoyl-CoA + NAD+ <=> 3-Oxooctanoyl-CoA + NADH + H+ (R04745, EC 1.1.1.35). Catalysed by 3-hydroxyacyl-CoA dehydrogenase / enoyl-CoA hydratase / 3-hydroxybutyryl-CoA epimerase: BJAB07104_03189; 3-hydroxyacyl-CoA dehydrogenase / enoyl-CoA hydratase / 3-hydroxybutyryl-CoA epimerase / enoyl-CoA isomerase: BJAB07104_00365.
20) 3-Oxooctanoyl-CoA <=> Hexanoyl-CoA + Acetyl-CoA. Hexanoyl-CoA + Acetyl-CoA <=> CoA + 3-Oxooctanoyl-CoA (R04747, EC 2.3.1.16). Catalysed by acetyl-CoA acyltransferase: BJAB07104_00364.
21) Hexanoyl-CoA <=> trans-Hex-2-enoyl-CoA. Hexanoyl-CoA + FAD <=> trans-Hex-2-enoyl-CoA + FADH2 (R04751, EC 1.3.8.1, 1.3.8.7, 1.3.8.8, 1.3.99.-). Catalysed by butyryl-CoA dehydrogenase: BJAB07104_00141; acyl-CoA dehydrogenase: BJAB07104_01755, BJAB07104_01794, BJAB07104_02086, BJAB07104_03300; long-chain-acyl-CoA dehydrogenase: BJAB07104_02634, BJAB07104_03338; acyl-CoA dehydrogenase: BJAB07104_02690.
22) trans-Hex-2-enoyl-CoA <=> (S)-Hydroxyhexanoyl-CoA. (S)-Hydroxyhexanoyl-CoA <=> trans-Hex-2-enoyl-CoA + H2O (R04749, EC 4.2.1.17). Catalysed by enoyl-CoA hydratase: BJAB07104_00142, BJAB07104_01505, BJAB07104_02366; 3-hydroxyacyl-CoA dehydrogenase / enoyl-CoA hydratase / 3-hydroxybutyryl-CoA epimerase: BJAB07104_03189; 3-hydroxyacyl-CoA dehydrogenase / enoyl-CoA hydratase / 3-hydroxybutyryl-CoA epimerase / enoyl-CoA isomerase: BJAB07104_00365.
23) (S)-Hydroxyhexanoyl-CoA <=> 3-Oxohexanoyl-CoA. (S)-Hydroxyhexanoyl-CoA + NAD+ <=> 3-Oxohexanoyl-CoA + NADH + H+ (R04748, EC 1.1.1.35). Catalysed by 3-hydroxyacyl-CoA dehydrogenase / enoyl-CoA hydratase / 3-hydroxybutyryl-CoA epimerase: BJAB07104_03189; 3-hydroxyacyl-CoA dehydrogenase / enoyl-CoA hydratase / 3-hydroxybutyryl-CoA epimerase / enoyl-CoA isomerase: BJAB07104_00365.
24) 3-Oxohexanoyl-CoA <=> Butanoyl-CoA + Acetyl-CoA. Acetyl-CoA + Butanoyl-CoA <=> CoA + 3-Oxohexanoyl-CoA (R01177, EC 2.3.1.16, 2.3.1.9). Catalysed by acetyl-CoA C-acetyltransferase: BJAB07104_01984, BJAB07104_02412, BJAB07104_03178, BJAB07104_03188; acetyl-CoA acyltransferase: BJAB07104_00364.
25) Butanoyl-CoA <=> Crotonoyl-CoA. Butanoyl-CoA + FAD <=> FADH2 + Crotonoyl-CoA (R01175, EC 1.3.8.1, 1.3.8.7, 1.3.99.-). Catalysed by butyryl-CoA dehydrogenase: BJAB07104_00141; acyl-CoA dehydrogenase: BJAB07104_01755, BJAB07104_01794, BJAB07104_02086, BJAB07104_03300; acyl-CoA dehydrogenase: BJAB07104_02690.
26) Crotonoyl-CoA <=> (S)-3-Hydroxybutanoyl-CoA. (S)-3-Hydroxybutanoyl-CoA <=> Crotonoyl-CoA + H2O (R03026, EC 4.2.1.17). Catalysed by enoyl-CoA hydratase: BJAB07104_00142, BJAB07104_01505, BJAB07104_02366; 3-hydroxyacyl-CoA dehydrogenase / enoyl-CoA hydratase / 3-hydroxybutyryl-CoA epimerase: BJAB07104_03189; 3-hydroxyacyl-CoA dehydrogenase / enoyl-CoA hydratase / 3-hydroxybutyryl-CoA epimerase / enoyl-CoA isomerase: BJAB07104_00365.
27) (S)-3-Hydroxybutanoyl-CoA <=> Acetoacetyl-CoA. (S)-3-Hydroxybutanoyl-CoA + NAD+ <=> Acetoacetyl-CoA + NADH + H+ (R01975, EC 1.1.1.35). Catalysed by 3-hydroxyacyl-CoA dehydrogenase / enoyl-CoA hydratase / 3-hydroxybutyryl-CoA epimerase: BJAB07104_03189; 3-hydroxyacyl-CoA dehydrogenase / enoyl-CoA hydratase / 3-hydroxybutyryl-CoA epimerase / enoyl-CoA isomerase: BJAB07104_00365.
28) Acetoacetyl-CoA <=> Acetyl-CoA. 2 Acetyl-CoA <=> CoA + Acetoacetyl-CoA (R00238, EC 2.3.1.16, 2.3.1.9). Catalysed by acetyl-CoA C-acetyltransferase: BJAB07104_01984, BJAB07104_02412, BJAB07104_03178, BJAB07104_03188; acetyl-CoA acyltransferase: BJAB07104_00364.

Reaction sequence 3:
1) 5-Phospho-alpha-D-ribose 1-diphosphate + L-Glutamine <=> 5-Phosphoribosylamine. 5-Phosphoribosylamine + Diphosphate + L-Glutamate <=> L-Glutamine + 5-Phospho-alpha-D-ribose 1-diphosphate + H2O (R01072, EC 2.4.2.14). Catalysed by amidophosphoribosyltransferase: BJAB07104_02609.
2) 5-Phosphoribosylamine <=> 5'-Phosphoribosylglycinamide. ATP + 5-Phosphoribosylamine + Glycine <=> ADP + Orthophosphate + 5'-Phosphoribosylglycinamide (R04144, EC 6.3.4.13). Catalysed by phosphoribosylamine---glycine ligase: BJAB07104_02548.
3) 5'-Phosphoribosylglycinamide <=> 5'-Phosphoribosyl-N-formylglycinamide. 10-Formyltetrahydrofolate + 5'-Phosphoribosylglycinamide <=> Tetrahydrofolate + 5'-Phosphoribosyl-N-formylglycinamide (R04325, EC 2.1.2.2). Catalysed by phosphoribosylglycinamide formyltransferase 1: BJAB07104_02939. Alternatively: Formate + ATP + 5'-Phosphoribosylglycinamide <=> ADP + Orthophosphate + 5'-Phosphoribosyl-N-formylglycinamide (R06974, EC 6.3.1.21). Catalysed by phosphoribosylglycinamide formyltransferase 2: BJAB07104_02245.
4) 5'-Phosphoribosyl-N-formylglycinamide <=> 2-(Formamido)-N1-(5'-phosphoribosyl)acetamidine. ATP + 5'-Phosphoribosyl-N-formylglycinamide + L-Glutamine + H2O <=> ADP + Orthophosphate + 2-(Formamido)-N1-(5'-phosphoribosyl)acetamidine + L-Glutamate (R04463, EC 6.3.5.3). Catalysed by phosphoribosylformylglycinamidine synthase: BJAB07104_02917.
5) 2-(Formamido)-N1-(5'-phosphoribosyl)acetamidine <=> Aminoimidazole ribotide. ATP + 2-(Formamido)-N1-(5'-phosphoribosyl)acetamidine <=> ADP + Orthophosphate + Aminoimidazole ribotide (R04208, EC 6.3.3.1). Catalysed by phosphoribosylformylglycinamidine cyclo-ligase: BJAB07104_02938.
6) Aminoimidazole ribotide <=> 5-Carboxyamino-1-(5-phospho-D-ribosyl)imidazole. ATP + Aminoimidazole ribotide + HCO3- <=> ADP + Orthophosphate + 5-Carboxyamino-1-(5-phospho-D-ribosyl)imidazole (R07404, EC 6.3.4.18). Catalysed by 5-(carboxyamino)imidazole ribonucleotide synthase: BJAB07104_00039.
7) 5-Carboxyamino-1-(5-phospho-D-ribosyl)imidazole <=> 1-(5-Phospho-D-ribosyl)-5-amino-4-imidazolecarboxylate (R07405, EC 5.4.99.18). Catalysed by 5-(carboxyamino)imidazole ribonucleotide mutase: BJAB07104_00038.
8) 1-(5-Phospho-D-ribosyl)-5-amino-4-imidazolecarboxylate <=> 1-(5'-Phosphoribosyl)-5-amino-4-(N-succinocarboxamide)-imidazole. ATP + 1-(5-Phospho-D-ribosyl)-5-amino-4-imidazolecarboxylate + L-Aspartate <=> ADP + Orthophosphate + 1-(5'-Phosphoribosyl)-5-amino-4-(N-succinocarboxamide)-imidazole (R04591, EC 6.3.2.6). Catalysed by phosphoribosylaminoimidazole-succinocarboxamide synthase: BJAB07104_03721.
9) 1-(5'-Phosphoribosyl)-5-amino-4-(N-succinocarboxamide)-imidazole <=> 1-(5'-Phosphoribosyl)-5-amino-4-imidazolecarboxamide. 1-(5'-Phosphoribosyl)-5-amino-4-(N-succinocarboxamide)-imidazole <=> Fumarate + 1-(5'-Phosphoribosyl)-5-amino-4-imidazolecarboxamide (R04559, EC 4.3.2.2). Catalysed by adenylosuccinate lyase: BJAB07104_02805.
10) 1-(5'-Phosphoribosyl)-5-amino-4-imidazolecarboxamide <=> 1-(5'-Phosphoribosyl)-5-formamido-4-imidazolecarboxamide. 10-Formyltetrahydrofolate + 1-(5'-Phosphoribosyl)-5-amino-4-imidazolecarboxamide <=> Tetrahydrofolate + 1-(5'-Phosphoribosyl)-5-formamido-4-imidazolecarboxamide (R04560, EC 2.1.2.3). Catalysed by phosphoribosylaminoimidazolecarboxamide formyltransferase / IMP cyclohydrolase: BJAB07104_02547.
11) 1-(5'-Phosphoribosyl)-5-formamido-4-imidazolecarboxamide <=> IMP. IMP + H2O <=> 1-(5'-Phosphoribosyl)-5-formamido-4-imidazolecarboxamide (R01127, EC 3.5.4.10). Catalysed by phosphoribosylaminoimidazolecarboxamide formyltransferase / IMP cyclohydrolase: BJAB07104_02547.

Reaction sequence 4:
1) Pyruvate <=> (S)-2-Acetolactate. (S)-2-Acetolactate + CO2 <=> 2 Pyruvate (R00226, EC 2.2.1.6). Catalysed by acetolactate synthase I/II/III large subunit: BJAB07104_00596, BJAB07104_01053; acetolactate synthase I/III small subunit: BJAB07104_00597.
2) (S)-2-Acetolactate <=> 3-Hydroxy-3-methyl-2-oxobutanoic acid (R05071, EC 1.1.1.86). Catalysed by ketol-acid reductoisomerase: BJAB07104_00598.
3) 3-Hydroxy-3-methyl-2-oxobutanoic acid => (R)-2,3-Dihydroxy-3-methylbutanoate. (R)-2,3-Dihydroxy-3-methylbutanoate + NADP+ <=> 3-Hydroxy-3-methyl-2-oxobutanoic acid + NADPH + H+ (R04440, EC 1.1.1.86). Catalysed by ketol-acid reductoisomerase: BJAB07104_00598.
  Alternative to steps 2-3: (S)-2-Acetolactate => (R)-2,3-Dihydroxy-3-methylbutanoate. (R)-2,3-Dihydroxy-3-methylbutanoate + NADP+ <=> (S)-2-Acetolactate + NADPH + H+ (R04439, EC 1.1.1.86). Catalysed by ketol-acid reductoisomerase: BJAB07104_00598.
4) (R)-2,3-Dihydroxy-3-methylbutanoate <=> 3-Methyl-2-oxobutanoic acid. (R)-2,3-Dihydroxy-3-methylbutanoate <=> 3-Methyl-2-oxobutanoic acid + H2O (R04441, EC 4.2.1.9). Catalysed by dihydroxy-acid dehydratase: BJAB07104_03755.
5) 3-Methyl-2-oxobutanoic acid <=> L-Valine. L-Valine + 2-Oxoglutarate <=> 3-Methyl-2-oxobutanoic acid + L-Glutamate (R01214, EC 2.6.1.42). Catalysed by branched-chain amino acid aminotransferase: BJAB07104_03244.
6) New starting compound: 2-Oxobutanoate <=> (S)-2-Aceto-2-hydroxybutanoate. Pyruvate + 2-Oxobutanoate <=> (S)-2-Aceto-2-hydroxybutanoate + CO2 (R08648, EC 2.2.1.6). Catalysed by acetolactate synthase I/II/III large subunit: BJAB07104_00596, BJAB07104_01053; acetolactate synthase I/III small subunit: BJAB07104_00597.
7) (S)-2-Aceto-2-hydroxybutanoate <=> (R)-3-Hydroxy-3-methyl-2-oxopentanoate (R05069, EC 1.1.1.86). Catalysed by ketol-acid reductoisomerase: BJAB07104_00598.
8) (R)-3-Hydroxy-3-methyl-2-oxopentanoate => (R)-2,3-Dihydroxy-3-methylpentanoate. (R)-2,3-Dihydroxy-3-methylpentanoate + NADP+ <=> (R)-3-Hydroxy-3-methyl-2-oxopentanoate + NADPH + H+ (R05068, EC 1.1.1.86). Catalysed by ketol-acid reductoisomerase: BJAB07104_00598.
9) (R)-2,3-Dihydroxy-3-methylpentanoate <=> (S)-3-Methyl-2-oxopentanoic acid. (R)-2,3-Dihydroxy-3-methylpentanoate <=> (S)-3-Methyl-2-oxopentanoic acid + H2O (R05070, EC 4.2.1.9). Catalysed by dihydroxy-acid dehydratase: BJAB07104_03755.
10) (S)-3-Methyl-2-oxopentanoic acid <=> L-Isoleucine. L-Isoleucine + 2-Oxoglutarate <=> (S)-3-Methyl-2-oxopentanoic acid + L-Glutamate (R02199, EC 2.6.1.42). Catalysed by branched-chain amino acid aminotransferase: BJAB07104_03244.

Reaction sequence 5:
1) 5-Phospho-alpha-D-ribose 1-diphosphate <=> 1-(5-Phospho-D-ribosyl)-ATP. 1-(5-Phospho-D-ribosyl)-ATP + Diphosphate <=> ATP + 5-Phospho-alpha-D-ribose 1-diphosphate (R01071, EC 2.4.2.17). Catalysed by ATP phosphoribosyltransferase: BJAB07104_00680; ATP phosphoribosyltransferase regulatory subunit: BJAB07104_01326.
2) 1-(5-Phospho-D-ribosyl)-ATP <=> Phosphoribosyl-AMP. 1-(5-Phospho-D-ribosyl)-ATP + H2O <=> Phosphoribosyl-AMP + Diphosphate (R04035, EC 3.6.1.31). Catalysed by phosphoribosyl-AMP cyclohydrolase / phosphoribosyl-ATP pyrophosphohydrolase: BJAB07104_00404.
3) Phosphoribosyl-AMP <=> 5-(5-Phospho-D-ribosylaminoformimino)-1-(5-phosphoribosyl)-imidazole-4-carboxamide. Phosphoribosyl-AMP + H2O <=> 5-(5-Phospho-D-ribosylaminoformimino)-1-(5-phosphoribosyl)-imidazole-4-carboxamide (R04037, EC 3.5.4.19). Catalysed by phosphoribosyl-AMP cyclohydrolase / phosphoribosyl-ATP pyrophosphohydrolase: BJAB07104_00404.
4) 5-(5-Phospho-D-ribosylaminoformimino)-1-(5-phosphoribosyl)-imidazole-4-carboxamide <=> N-(5'-Phospho-D-1'-ribulosylformimino)-5-amino-1-(5''-phospho-D-ribosyl)-4-imidazolecarboxamide (R04640, EC 5.3.1.16). Catalysed by phosphoribosylformimino-5-aminoimidazole carboxamide ribotide isomerase: BJAB07104_03528.
5) N-(5'-Phospho-D-1'-ribulosylformimino)-5-amino-1-(5''-phospho-D-ribosyl)-4-imidazolecarboxamide <=> D-erythro-1-(Imidazol-4-yl)glycerol 3-phosphate. N-(5'-Phospho-D-1'-ribulosylformimino)-5-amino-1-(5''-phospho-D-ribosyl)-4-imidazolecarboxamide + L-Glutamine <=> D-erythro-1-(Imidazol-4-yl)glycerol 3-phosphate + 1-(5'-Phosphoribosyl)-5-amino-4-imidazolecarboxamide + L-Glutamate (R04558, EC 4.3.2.10). Catalysed by imidazole glycerol-phosphate synthase subunit HisF: BJAB07104_03535; imidazole glycerol-phosphate synthase subunit HisH: BJAB07104_03525.
6) D-erythro-1-(Imidazol-4-yl)glycerol 3-phosphate <=> 3-(Imidazol-4-yl)-2-oxopropyl phosphate. D-erythro-1-(Imidazol-4-yl)glycerol 3-phosphate <=> 3-(Imidazol-4-yl)-2-oxopropyl phosphate + H2O (R03457, EC 4.2.1.19). Catalysed by imidazoleglycerol-phosphate dehydratase: BJAB07104_03524.

Name of this pathway: Metabolic pathways - Acinetobacter baumannii BJAB07104
KEGG pathway abj01100
Class: Pathway map
